Pathway: Metabolic pathways - Aquimarina sp. ERC-38 (part 2 of 6)
KEGG pathway aqe01100
Organism: Aquimarina sp. ERC-38 (Prokaryotes > Bacteria > Bacteroidota > Aquimarina)
The steps and any description are KEGG's general ones. This genome's genes are matched to them by orthology.

Gluconeogenesis, oxaloacetate => fructose-6P (module M00003, complete in this genome):
Step 8: D-Fructose 1,6-bisphosphate <=> D-Fructose 6-phosphate. D-Fructose 1,6-bisphosphate + H2O <=> D-Fructose 6-phosphate + Orthophosphate (R00762, EC 3.1.3.11). Catalysed by fructose-1,6-bisphosphatase I: fbp (NBT05_05700).

Tryptophan biosynthesis, chorismate => tryptophan (module M00023, complete in this genome):
Step 1: Chorismate <=> Anthranilate. Chorismate + Ammonia <=> Anthranilate + Pyruvate + H2O (R00985, EC 4.1.3.27). Catalysed by anthranilate synthase component I: NBT05_09890; anthranilate synthase component II: NBT05_09885. Alternatively: Chorismate + L-Glutamine <=> Anthranilate + Pyruvate + L-Glutamate (R00986, EC 4.1.3.27). Catalysed by anthranilate synthase component I: NBT05_09890; anthranilate synthase component II: NBT05_09885.
Step 2: Anthranilate <=> N-(5-Phospho-D-ribosyl)anthranilate. N-(5-Phospho-D-ribosyl)anthranilate + Diphosphate <=> Anthranilate + 5-Phospho-alpha-D-ribose 1-diphosphate (R01073, EC 2.4.2.18). Catalysed by anthranilate phosphoribosyltransferase: trpD (NBT05_09880).
Step 3: N-(5-Phospho-D-ribosyl)anthranilate <=> 1-(2-Carboxyphenylamino)-1-deoxy-D-ribulose 5-phosphate (R03509, EC 5.3.1.24). Catalysed by phosphoribosylanthranilate isomerase: NBT05_09860.
Step 4: 1-(2-Carboxyphenylamino)-1-deoxy-D-ribulose 5-phosphate <=> Indoleglycerol phosphate. 1-(2-Carboxyphenylamino)-1-deoxy-D-ribulose 5-phosphate <=> Indoleglycerol phosphate + CO2 + H2O (R03508, EC 4.1.1.48). Catalysed by indole-3-glycerol phosphate synthase: trpC (NBT05_09870).
Step 5: Indoleglycerol phosphate <=> L-Tryptophan. L-Serine + Indoleglycerol phosphate <=> L-Tryptophan + D-Glyceraldehyde 3-phosphate + H2O (R02722, EC 4.2.1.20). Catalysed by tryptophan synthase alpha chain: trpA (NBT05_09845); tryptophan synthase beta chain: trpB (NBT05_09850).

Threonine biosynthesis, aspartate => homoserine => threonine (module M00018, complete in this genome):
Step 1: L-Aspartate <=> 4-Phospho-L-aspartate. Reaction R00480 (NBT05_12570, thrA), as in step 1 of module M00527.
Step 2: 4-Phospho-L-aspartate <=> L-Aspartate 4-semialdehyde. Reaction R02291 (NBT05_04570), as in step 2 of module M00527.
Step 3: L-Aspartate 4-semialdehyde <=> L-Homoserine. L-Homoserine + NAD+ <=> L-Aspartate 4-semialdehyde + NADH + H+ (R01773, EC 1.1.1.3). Catalysed by bifunctional aspartokinase / homoserine dehydrogenase 1: thrA. Alternatively: L-Homoserine + NADP+ <=> L-Aspartate 4-semialdehyde + NADPH + H+ (R01775, EC 1.1.1.3). Catalysed by bifunctional aspartokinase / homoserine dehydrogenase 1: thrA.
Step 4: L-Homoserine <=> O-Phospho-L-homoserine. ATP + L-Homoserine <=> ADP + O-Phospho-L-homoserine (R01771, EC 2.7.1.39). Catalysed by homoserine kinase: NBT05_11030.
Step 5: O-Phospho-L-homoserine <=> L-Threonine. O-Phospho-L-homoserine + H2O <=> L-Threonine + Orthophosphate (R01466, EC 4.2.3.1). Catalysed by threonine synthase: thrC (NBT05_11020).

Lycopene biosynthesis, geranylgeranyl-PP => lycopene (module M00097, complete in this genome):
Step 1: Geranylgeranyl diphosphate <=> Prephytoene diphosphate. 2 Geranylgeranyl diphosphate <=> Diphosphate + Prephytoene diphosphate (R02065, EC 2.5.1.32). Catalysed by 15-cis-phytoene synthase: NBT05_16500.
Step 2: Prephytoene diphosphate <=> 15-cis-Phytoene. Prephytoene diphosphate <=> Diphosphate + 15-cis-Phytoene (R04218, EC 2.5.1.32). Catalysed by 15-cis-phytoene synthase: NBT05_16500.
Step 3: 15-cis-Phytoene <=> 15,9'-dicis-Phytofluene. Reaction R09653. No gene is listed for this step.
Step 4: 15,9'-dicis-Phytofluene <=> 9,15,9'-tricis-zeta-Carotene. Reaction R09654. No gene is listed for this step.
Step 5: 9,15,9'-tricis-zeta-Carotene <=> 9,9'-dicis-zeta-Carotene. Reaction R09655. No gene is listed for this step.
Step 6: 9,9'-dicis-zeta-Carotene <=> 7,9,9'-tricis-Neurosporene. Reaction R09656. No gene is listed for this step.
Step 7: 7,9,9'-tricis-Neurosporene <=> 7,9,7',9'-tetracis-Lycopene. Reaction R09658. No gene is listed for this step.
Step 8: 7,9,7',9'-tetracis-Lycopene <=> Lycopene. Reaction R07512. No gene is listed for this step.
Step 9: From the product of step 2: 15-cis-Phytoene <=> all-trans-Phytofluene. 15-cis-Phytoene + Acceptor <=> all-trans-Phytofluene + Reduced acceptor (R09692, EC 1.3.99.28, 1.3.99.29, 1.3.99.31). Catalysed by phytoene desaturase: crtI (NBT05_16495).
Step 10: all-trans-Phytofluene <=> all-trans-zeta-Carotene. all-trans-Phytofluene + Acceptor <=> all-trans-zeta-Carotene + Reduced acceptor (R04787, EC 1.3.99.28, 1.3.99.29, 1.3.99.31). Catalysed by phytoene desaturase: crtI.
Step 11: all-trans-zeta-Carotene <=> all-trans-Neurosporene. all-trans-zeta-Carotene + Reduced acceptor + Oxygen <=> all-trans-Neurosporene + 2 H2O + Acceptor (R04798, EC 1.3.99.26, 1.3.99.28, 1.3.99.31). Catalysed by phytoene desaturase: crtI.
Step 12: all-trans-Neurosporene <=> Lycopene. all-trans-Neurosporene + Reduced acceptor + Oxygen <=> Lycopene + Acceptor + 2 H2O (R04800, EC 1.3.99.26, 1.3.99.31). Catalysed by phytoene desaturase: crtI.

Guanine ribonucleotide biosynthesis, IMP => GDP,GTP (module M00050, complete in this genome):
Step 1: IMP <=> Xanthosine 5'-phosphate. IMP + NAD+ + H2O <=> Xanthosine 5'-phosphate + NADH + H+ (R01130, EC 1.1.1.205). Catalysed by IMP dehydrogenase: guaB (NBT05_15920).
Step 2: Xanthosine 5'-phosphate <=> GMP. ATP + Xanthosine 5'-phosphate + Ammonia <=> AMP + Diphosphate + GMP (R01230, EC 6.3.5.2). Catalysed by GMP synthase (glutamine-hydrolysing): guaA (NBT05_10155). Alternatively: ATP + Xanthosine 5'-phosphate + L-Glutamine + H2O <=> AMP + Diphosphate + GMP + L-Glutamate (R01231, EC 6.3.5.2). Catalysed by GMP synthase (glutamine-hydrolysing): guaA.
Step 3: GMP <=> GDP. ATP + GMP <=> ADP + GDP (R00332, EC 2.7.4.8). Catalysed by guanylate kinase: gmk (NBT05_05800).
Step 4: GDP <=> GTP. ATP + GDP <=> ADP + GTP (R00330, EC 2.7.4.6). Catalysed by nucleoside-diphosphate kinase: NBT05_15785.

Pyrimidine ribonucleotide biosynthesis, UMP => UDP/UTP,CDP/CTP (module M00052, complete in this genome):
Step 1: UMP <=> UDP. ATP + UMP <=> ADP + UDP (R00158, EC 2.7.4.22). Catalysed by uridylate kinase: pyrH (NBT05_01995).
Step 2: UDP <=> UTP. ATP + UDP <=> ADP + UTP (R00156, EC 2.7.4.6). Catalysed by nucleoside-diphosphate kinase: NBT05_15785.
Step 3: UTP <=> CTP. ATP + UTP + Ammonia <=> ADP + Orthophosphate + CTP (R00571, EC 6.3.4.2). Catalysed by CTP synthase: NBT05_16185. Alternatively: ATP + UTP + L-Glutamine + H2O <=> ADP + Orthophosphate + CTP + L-Glutamate (R00573, EC 6.3.4.2). Catalysed by CTP synthase: NBT05_16185.
Step 4: CTP <=> CDP. ATP + CDP <=> ADP + CTP (R00570, EC 2.7.4.6). Catalysed by nucleoside-diphosphate kinase: NBT05_15785.

Pantothenate biosynthesis, valine/L-aspartate => pantothenate (module M00119, complete in this genome):
Step 1: L-Valine <=> 3-Methyl-2-oxobutanoic acid. Reaction R01214 (NBT05_00165, NBT05_14655), as in step 5 of module M00019.
Step 2: 3-Methyl-2-oxobutanoic acid <=> 2-Dehydropantoate. 5,10-Methylenetetrahydrofolate + 3-Methyl-2-oxobutanoic acid + H2O <=> Tetrahydrofolate + 2-Dehydropantoate (R01226, EC 2.1.2.11). Catalysed by 3-methyl-2-oxobutanoate hydroxymethyltransferase: panB (NBT05_12945).
Step 3: 2-Dehydropantoate <=> (R)-Pantoate. (R)-Pantoate + NADP+ <=> 2-Dehydropantoate + NADPH + H+ (R02472, EC 1.1.1.169). Catalysed by 2-dehydropantoate 2-reductase: NBT05_04320.
Step 4: New starting compound: L-Aspartate <=> beta-Alanine. L-Aspartate <=> beta-Alanine + CO2 (R00489, EC 4.1.1.11). Catalysed by aspartate 1-decarboxylase: NBT05_06710.
Step 5: (R)-Pantoate + beta-Alanine <=> Pantothenate. ATP + (R)-Pantoate + beta-Alanine <=> AMP + Diphosphate + Pantothenate (R02473, EC 6.3.2.1). Catalysed by pantoate--beta-alanine ligase: panC (NBT05_06715).

Pentose phosphate pathway, non-oxidative phase, fructose-6P => ribose-5P (module M00007, complete in this genome):
Step 1: D-Fructose 6-phosphate + D-Glyceraldehyde 3-phosphate <=> D-Erythrose 4-phosphate + D-Xylulose 5-phosphate (R01067, EC 2.2.1.1). Catalysed by transketolase: NBT05_18325, NBT05_18330.
Step 2: D-Erythrose 4-phosphate + D-Fructose 6-phosphate <=> Sedoheptulose 7-phosphate + D-Glyceraldehyde 3-phosphate. Sedoheptulose 7-phosphate + D-Glyceraldehyde 3-phosphate <=> D-Erythrose 4-phosphate + D-Fructose 6-phosphate (R08575, EC 2.2.1.2). Catalysed by transaldolase: fsa (NBT05_13080).
Step 3: Sedoheptulose 7-phosphate + D-Glyceraldehyde 3-phosphate <=> D-Ribose 5-phosphate + D-Xylulose 5-phosphate (R01641, EC 2.2.1.1). Catalysed by transketolase: NBT05_18325, NBT05_18330.
Step 4: D-Xylulose 5-phosphate <=> D-Ribulose 5-phosphate. D-Ribulose 5-phosphate <=> D-Xylulose 5-phosphate (R01529, EC 5.1.3.1). Catalysed by ribulose-phosphate 3-epimerase: rpe (NBT05_08670).
Step 5: D-Ribulose 5-phosphate <=> D-Ribose 5-phosphate. D-Ribose 5-phosphate <=> D-Ribulose 5-phosphate (R01056, EC 5.3.1.6). Catalysed by ribose 5-phosphate isomerase B: rpiB (NBT05_05010).

Coenzyme A biosynthesis, pantothenate => CoA (module M00120, complete in this genome):
Step 1: Pantothenate <=> D-4'-Phosphopantothenate. ATP + Pantothenate <=> ADP + D-4'-Phosphopantothenate (R03018, EC 2.7.1.33). Catalysed by type III pantothenate kinase: NBT05_03010.
Step 2: D-4'-Phosphopantothenate <=> (R)-4'-Phosphopantothenoyl-L-cysteine. CTP + D-4'-Phosphopantothenate + L-Cysteine <=> CMP + Diphosphate + (R)-4'-Phosphopantothenoyl-L-cysteine (R04231, EC 6.3.2.5). Catalysed by phosphopantothenoylcysteine decarboxylase / phosphopantothenate---cysteine ligase: coaBC (NBT05_10340).
Step 3: (R)-4'-Phosphopantothenoyl-L-cysteine <=> Pantetheine 4'-phosphate. (R)-4'-Phosphopantothenoyl-L-cysteine <=> Pantetheine 4'-phosphate + CO2 (R03269, EC 4.1.1.36). Catalysed by phosphopantothenoylcysteine decarboxylase / phosphopantothenate---cysteine ligase: coaBC.
Step 4: Pantetheine 4'-phosphate <=> Dephospho-CoA. ATP + Pantetheine 4'-phosphate <=> Diphosphate + Dephospho-CoA (R03035, EC 2.7.7.3). Catalysed by pantetheine-phosphate adenylyltransferase: coaD (NBT05_16560).
Step 5: Dephospho-CoA <=> CoA. ATP + Dephospho-CoA <=> ADP + CoA (R00130, EC 2.7.1.24). Catalysed by dephospho-CoA kinase: coaE (NBT05_10370).

Biotin biosynthesis, pimeloyl-ACP/CoA => biotin (module M00123, complete in this genome):
Step 1: Pimeloyl-[acyl-carrier protein] <=> 8-Amino-7-oxononanoate. Pimeloyl-[acyl-carrier protein] + L-Alanine <=> 8-Amino-7-oxononanoate + Acyl-carrier protein + CO2 (R10124, EC 2.3.1.47). Catalysed by 8-amino-7-oxononanoate synthase: NBT05_03920.
Step 2: New starting compound: Pimeloyl-CoA <=> 8-Amino-7-oxononanoate. Pimeloyl-CoA + L-Alanine <=> 8-Amino-7-oxononanoate + CoA + CO2 (R03210, EC 2.3.1.47). Catalysed by 8-amino-7-oxononanoate synthase: NBT05_03920.
Step 3: 8-Amino-7-oxononanoate <=> 7,8-Diaminononanoate. S-Adenosyl-L-methionine + 8-Amino-7-oxononanoate <=> S-Adenosyl-4-methylthio-2-oxobutanoate + 7,8-Diaminononanoate (R03231, EC 2.6.1.62). Catalysed by adenosylmethionine---8-amino-7-oxononanoate aminotransferase: bioA (NBT05_03940).
Step 4: 7,8-Diaminononanoate <=> Dethiobiotin. ATP + 7,8-Diaminononanoate + CO2 <=> ADP + Orthophosphate + Dethiobiotin (R03182, EC 6.3.3.3). Catalysed by dethiobiotin synthetase: bioD (NBT05_03930).
Step 5: Dethiobiotin <=> Biotin. Dethiobiotin + Sulfur donor + 2 S-Adenosyl-L-methionine + 2 e- + 2 H+ <=> Biotin + 2 L-Methionine + 2 5'-Deoxyadenosine (R01078, EC 2.8.1.6). Catalysed by biotin synthase: bioB (NBT05_03955).

Methionine degradation (module M00035, complete in this genome):
Step 1: L-Methionine <=> S-Adenosyl-L-methionine. Orthophosphate + Diphosphate + S-Adenosyl-L-methionine <=> ATP + L-Methionine + H2O (R00177, EC 2.5.1.6). Catalysed by S-adenosylmethionine synthetase: metK (NBT05_00695).
Step 2: S-Adenosyl-L-methionine <=> S-Adenosyl-L-homocysteine. S-Adenosyl-L-methionine + DNA cytosine <=> S-Adenosyl-L-homocysteine + 5-Methylcytosine in DNA (R04858, EC 2.1.1.37). Catalysed by DNA (cytosine-5)-methyltransferase 1: dcm (NBT05_11965).
Step 3: S-Adenosyl-L-homocysteine <=> L-Homocysteine. S-Adenosyl-L-homocysteine + H2O <=> Adenosine + L-Homocysteine (R00192, EC 3.13.2.1). Catalysed by adenosylhomocysteinase: ahcY (NBT05_03800).
Step 4: L-Serine + L-Homocysteine <=> L-Cystathionine. L-Serine + L-Homocysteine <=> L-Cystathionine + H2O (R01290, EC 4.2.1.22). Catalysed by cystathionine beta-synthase: NBT05_10430, NBT05_11755.

Adenine ribonucleotide biosynthesis, IMP => ADP,ATP (module M00049, complete in this genome):
Step 1: IMP <=> N6-(1,2-Dicarboxyethyl)-AMP. GTP + IMP + L-Aspartate <=> GDP + Orthophosphate + N6-(1,2-Dicarboxyethyl)-AMP (R01135, EC 6.3.4.4). Catalysed by adenylosuccinate synthase: NBT05_16080.
Step 2: N6-(1,2-Dicarboxyethyl)-AMP <=> AMP. N6-(1,2-Dicarboxyethyl)-AMP <=> Fumarate + AMP (R01083, EC 4.3.2.2). Catalysed by adenylosuccinate lyase: purB.
Step 3: AMP <=> ADP. ATP + AMP <=> 2 ADP (R00127, EC 2.7.4.3). Catalysed by adenylate kinase: NBT05_08390.
Step 4: ADP <=> ATP. ATP + NDP <=> ADP + Nucleoside triphosphate (R00331, EC 2.7.4.6). Catalysed by nucleoside-diphosphate kinase: NBT05_15785.

CMP-KDO biosynthesis, ribulose-5P => CMP-KDO (module M00063, complete in this genome):
Step 1: D-Ribulose 5-phosphate <=> D-Arabinose 5-phosphate. D-Arabinose 5-phosphate <=> D-Ribulose 5-phosphate (R01530, EC 5.3.1.13). Catalysed by arabinose-5-phosphate isomerase: NBT05_10715.
Step 2: D-Arabinose 5-phosphate <=> 3-Deoxy-D-manno-octulosonate 8-phosphate. 3-Deoxy-D-manno-octulosonate 8-phosphate + Orthophosphate <=> Phosphoenolpyruvate + D-Arabinose 5-phosphate + H2O (R03254, EC 2.5.1.55). Catalysed by 2-dehydro-3-deoxyphosphooctonate aldolase (KDO 8-P synthase): kdsA (NBT05_18075).
Step 3: 3-Deoxy-D-manno-octulosonate 8-phosphate <=> 3-Deoxy-D-manno-octulosonate. 3-Deoxy-D-manno-octulosonate 8-phosphate + H2O <=> 3-Deoxy-D-manno-octulosonate + Orthophosphate (R03350, EC 3.1.3.45). Catalysed by 3-deoxy-D-manno-octulosonate 8-phosphate phosphatase (KDO 8-P phosphatase): NBT05_12280.
Step 4: 3-Deoxy-D-manno-octulosonate <=> CMP-3-deoxy-D-manno-octulosonate. CTP + 3-Deoxy-D-manno-octulosonate <=> Diphosphate + CMP-3-deoxy-D-manno-octulosonate (R03351, EC 2.7.7.38). Catalysed by 3-deoxy-manno-octulosonate cytidylyltransferase (CMP-KDO synthetase): kdsB (NBT05_14000).

Isoleucine biosynthesis, pyruvate => 2-oxobutanoate (module M00535, complete in this genome):
Step 1: Pyruvate <=> (R)-2-Methylmalate. Acetyl-CoA + Pyruvate + H2O <=> (R)-2-Methylmalate + CoA (R07399, EC 2.3.3.21). Catalysed by (R)-citramalate synthase: NBT05_07325.
Step 2: (R)-2-Methylmalate <=> 2-Methylmaleate. (R)-2-Methylmalate <=> 2-Methylmaleate + H2O (R03896, EC 4.2.1.35). Catalysed by 3-isopropylmalate/(R)-2-methylmalate dehydratase large subunit: leuC (NBT05_07335); 3-isopropylmalate/(R)-2-methylmalate dehydratase small subunit: leuD (NBT05_07330).
Step 3: 2-Methylmaleate <=> D-erythro-3-Methylmalate. 2-Methylmaleate + H2O <=> D-erythro-3-Methylmalate (R03898, EC 4.2.1.35). Catalysed by 3-isopropylmalate/(R)-2-methylmalate dehydratase large subunit: leuC; 3-isopropylmalate/(R)-2-methylmalate dehydratase small subunit: leuD.
Step 4: D-erythro-3-Methylmalate <=> 2-Oxobutanoate. 2-Oxobutanoate + CO2 + NADH + H+ <=> D-erythro-3-Methylmalate + NAD+ (R00994, EC 1.1.1.85). Catalysed by 3-isopropylmalate dehydrogenase: leuB (NBT05_07320), leuB (NBT05_12170).

Glycine cleavage system (module M00621, complete in this genome):
Step 1: Glycine + Lipoylprotein <=> [Protein]-S8-aminomethyldihydrolipoyllysine + CO2 (R03425, EC 1.4.4.2). Catalysed by glycine cleavage system P protein (glycine dehydrogenase): gcvP (NBT05_08290).
Step 2: [Protein]-S8-aminomethyldihydrolipoyllysine + Tetrahydrofolate <=> Dihydrolipoylprotein + 5,10-Methylenetetrahydrofolate + Ammonia (R04125, EC 2.1.2.10). Catalysed by glycine cleavage system T protein (aminomethyltransferase): gcvT (NBT05_12150).
Step 3: Dihydrolipoylprotein <=> Lipoylprotein. Dihydrolipoylprotein + NAD+ <=> Lipoylprotein + NADH + H+ (R03815, EC 1.8.1.4). Catalysed by dihydrolipoyl dehydrogenase: lpdA.
Step 4: From the substrate of step 2: Glycine + Tetrahydrofolate <=> Ammonia + 5,10-Methylenetetrahydrofolate. Glycine + Tetrahydrofolate + NAD+ <=> 5,10-Methylenetetrahydrofolate + Ammonia + CO2 + NADH + H+ (R01221, EC 1.4.1.27). Catalysed by glycine cleavage system P protein (glycine dehydrogenase): gcvP; dihydrolipoyl dehydrogenase: lpdA; glycine cleavage system T protein (aminomethyltransferase): gcvT; glycine cleavage system H protein: gcvH (NBT05_01730).

Galactose degradation, Leloir pathway, galactose => alpha-D-glucose-1P (module M00632, complete in this genome):
Step 1: D-Galactose <=> alpha-D-Galactose (R10619, EC 5.1.3.3). Catalysed by aldose 1-epimerase: NBT05_09130, NBT05_09150.
Step 2: alpha-D-Galactose <=> alpha-D-Galactose 1-phosphate. ATP + alpha-D-Galactose <=> ADP + alpha-D-Galactose 1-phosphate (R01092, EC 2.7.1.6). Catalysed by galactokinase: galK (NBT05_07125).
Step 3: alpha-D-Galactose 1-phosphate + UDP-glucose <=> UDP-alpha-D-galactose + D-Glucose 1-phosphate. UDP-glucose + alpha-D-Galactose 1-phosphate <=> D-Glucose 1-phosphate + UDP-alpha-D-galactose (R00955, EC 2.7.7.12). Catalysed by UDPglucose--hexose-1-phosphate uridylyltransferase: NBT05_07120.
Step 4: UDP-alpha-D-galactose <=> UDP-glucose. UDP-glucose <=> UDP-alpha-D-galactose (R00291, EC 5.1.3.2). Catalysed by UDP-glucose 4-epimerase: galE (NBT05_02975).

Leucine biosynthesis, 2-oxoisovalerate => 2-oxoisocaproate (module M00432, complete in this genome):
Step 1: 3-Methyl-2-oxobutanoic acid + Acetyl-CoA <=> alpha-Isopropylmalate. alpha-Isopropylmalate + CoA <=> Acetyl-CoA + 3-Methyl-2-oxobutanoic acid + H2O (R01213, EC 2.3.3.13). Catalysed by 2-isopropylmalate synthase: NBT05_12925.
Step 2: alpha-Isopropylmalate => (2R,3S)-3-Isopropylmalate. alpha-Isopropylmalate <=> 2-Isopropylmaleate + H2O (R03968, EC 4.2.1.33). Catalysed by 3-isopropylmalate/(R)-2-methylmalate dehydratase large subunit: leuC; 3-isopropylmalate/(R)-2-methylmalate dehydratase small subunit: leuD. Then: (2R,3S)-3-Isopropylmalate <=> 2-Isopropylmaleate + H2O (R04001, EC 4.2.1.33). Catalysed by 3-isopropylmalate/(R)-2-methylmalate dehydratase large subunit: leuC; 3-isopropylmalate/(R)-2-methylmalate dehydratase small subunit: leuD.
Step 3: (2R,3S)-3-Isopropylmalate <=> 4-Methyl-2-oxopentanoate. (2R,3S)-3-Isopropylmalate + NAD+ <=> (2S)-2-Isopropyl-3-oxosuccinate + NADH + H+ (R04426, EC 1.1.1.85). Catalysed by 3-isopropylmalate dehydrogenase: leuB. Then: 4-Methyl-2-oxopentanoate + CO2 <=> (2S)-2-Isopropyl-3-oxosuccinate (R01652). Non-enzymatic.

Fatty acid biosynthesis, initiation (module M00082, complete in this genome):
Step 1: Acetyl-CoA <=> Malonyl-CoA. ATP + Acetyl-CoA + HCO3- <=> ADP + Orthophosphate + Malonyl-CoA (R00742, EC 6.4.1.2). Catalysed by acetyl-CoA carboxylase, biotin carboxylase subunit: accC (NBT05_04180), accC (NBT05_13330); acetyl-CoA carboxylase carboxyl transferase subunit alpha: NBT05_18300; acetyl-CoA carboxylase carboxyl transferase subunit beta: accD (NBT05_08720); acetyl-CoA carboxylase biotin carboxyl carrier protein: accB (NBT05_04185).
Step 2: Malonyl-CoA <=> Malonyl-[acyl-carrier protein]. Malonyl-CoA + Acyl-carrier protein <=> CoA + Malonyl-[acyl-carrier protein] (R01626, EC 2.3.1.39). Catalysed by [acyl-carrier-protein] S-malonyltransferase: fabD (NBT05_00870).
Step 3: From the substrate of step 1: Acetyl-CoA <=> Acetyl-[acyl-carrier protein]. Reaction R01624. No gene is listed for this step.
Step 4: Acetyl-[acyl-carrier protein] + Malonyl-[acyl-carrier protein] <=> Acetoacetyl-[acp]. Reaction R04355 (NBT05_14365, fabF), as in step 1 of module M00083.
Alternative to steps 3-4: Acetyl-CoA + Malonyl-[acyl-carrier protein] <=> Acetoacetyl-[acp]. Acetyl-CoA + Malonyl-[acyl-carrier protein] <=> Acetoacetyl-[acp] + CoA + CO2 (R10707, EC 2.3.1.180). Catalysed by 3-oxoacyl-[acyl-carrier-protein] synthase III: NBT05_04190, NBT05_10650.

dTDP-L-Rha biosynthesis, Glc-1P => dTDP-L-Rha (module M00793, complete in this genome):
Step 1: D-Glucose 1-phosphate <=> dTDP-glucose. dTTP + D-Glucose 1-phosphate <=> Diphosphate + dTDP-glucose (R02328, EC 2.7.7.24). Catalysed by glucose-1-phosphate thymidylyltransferase: NBT05_04120, rfbA (NBT05_05225).
Step 2: dTDP-glucose <=> dTDP-4-oxo-6-deoxy-D-glucose. dTDP-glucose <=> dTDP-4-oxo-6-deoxy-D-glucose + H2O (R06513, EC 4.2.1.46). Catalysed by dTDP-glucose 4,6-dehydratase: rfbB (NBT05_05220), NBT05_05300.
Step 3: dTDP-4-oxo-6-deoxy-D-glucose <=> dTDP-4-dehydro-beta-L-rhamnose (R06514, EC 5.1.3.13). Catalysed by dTDP-4-dehydrorhamnose 3,5-epimerase: rfbC (NBT05_05230).
Step 4: dTDP-4-dehydro-beta-L-rhamnose <=> dTDP-L-rhamnose. dTDP-L-rhamnose + NADP+ <=> dTDP-4-dehydro-beta-L-rhamnose + NADPH + H+ (R02777, EC 1.1.1.133). Catalysed by dTDP-4-dehydrorhamnose reductase: rfbD (NBT05_05235).

Lipoic acid biosynthesis, plants and bacteria, octanoyl-ACP => dihydrolipoyl-E2/H (module M00881, complete in this genome):
Step 1: Octanoyl-[acp] <=> [Lipoyl-carrier protein E2]-N6-octanoyl-L-lysine. Octanoyl-[acp] + Lipoyl-carrier protein E2 <=> [Lipoyl-carrier protein E2]-N6-octanoyl-L-lysine + Acyl-carrier protein (R12427, EC 2.3.1.181). Catalysed by lipoyl(octanoyl) transferase: lipB (NBT05_00860).
Step 2: [Lipoyl-carrier protein E2]-N6-octanoyl-L-lysine <=> Enzyme N6-(dihydrolipoyl)lysine. [Lipoyl-carrier protein E2]-N6-octanoyl-L-lysine + [Fe-S] cluster scaffold protein carrying a [4Fe-4S]2+ cluster + 2 S-Adenosyl-L-methionine + 2 Reduced [2Fe-2S] ferredoxin + 8 H+ <=> Enzyme N6-(dihydrolipoyl)lysine + [Fe-S] cluster scaffold protein + 2 Hydrogen sulfide + 4 Fe2+ + 2 L-Methionine + 2 5'-Deoxyadenosine + 2 Oxidized [2Fe-2S] ferredoxin (R12423, EC 2.8.1.8). Catalysed by lipoyl synthase: lipA (NBT05_16740).
Step 3: From the substrate of step 1: Octanoyl-[acp] <=> [Glycine cleavage system H]-N6-octanoyl-L-lysine. Octanoyl-[acp] + Glycine cleavage system H <=> [Glycine cleavage system H]-N6-octanoyl-L-lysine + Acyl-carrier protein (R12428, EC 2.3.1.181). Catalysed by lipoyl(octanoyl) transferase: lipB.
Step 4: [Glycine cleavage system H]-N6-octanoyl-L-lysine <=> Dihydrolipoylprotein. [Glycine cleavage system H]-N6-octanoyl-L-lysine + [Fe-S] cluster scaffold protein carrying a [4Fe-4S]2+ cluster + 2 S-Adenosyl-L-methionine + 2 Reduced [2Fe-2S] ferredoxin + 8 H+ <=> Dihydrolipoylprotein + [Fe-S] cluster scaffold protein + 2 Hydrogen sulfide + 4 Fe2+ + 2 L-Methionine + 2 5'-Deoxyadenosine + 2 Oxidized [2Fe-2S] ferredoxin (R12424, EC 2.8.1.8). Catalysed by lipoyl synthase: lipA.

Proline metabolism (module M00972, complete in this genome):
Step 1: L-Ornithine <=> L-Glutamate 5-semialdehyde. L-Ornithine + 2-Oxoglutarate <=> L-Glutamate 5-semialdehyde + L-Glutamate (R00667, EC 2.6.1.13). Catalysed by ornithine--oxo-acid transaminase: rocD (NBT05_11240).
Step 2: L-Glutamate 5-semialdehyde <=> (S)-1-Pyrroline-5-carboxylate. L-Glutamate 5-semialdehyde <=> (S)-1-Pyrroline-5-carboxylate + H2O (R03314). Non-enzymatic.
Step 3: (S)-1-Pyrroline-5-carboxylate <=> L-Proline. L-Proline + NAD+ <=> (S)-1-Pyrroline-5-carboxylate + NADH + H+ (R01248, EC 1.5.1.2). Catalysed by pyrroline-5-carboxylate reductase: proC (NBT05_13230). Alternatively: L-Proline + NADP+ <=> (S)-1-Pyrroline-5-carboxylate + NADPH + H+ (R01251, EC 1.5.1.2). Catalysed by pyrroline-5-carboxylate reductase: proC.
Step 4: L-Proline <=> (S)-1-Pyrroline-5-carboxylate. L-Proline + Quinone <=> (S)-1-Pyrroline-5-carboxylate + Hydroquinone (R01253, EC 1.5.5.2). Catalysed by proline dehydrogenase: NBT05_11235.

UDP-GalNAcA biosynthesis, UDP-GlcNAc => UDP-GalNAcA (module M01036, complete in this genome):
Step 1: UDP-N-acetyl-alpha-D-glucosamine <=> UDP-N-acetyl-2-amino-2-deoxy-D-glucuronate. UDP-N-acetyl-alpha-D-glucosamine + 2 NAD+ + H2O <=> UDP-N-acetyl-2-amino-2-deoxy-D-glucuronate + 2 NADH + 2 H+ (R00421, EC 1.1.1.136). Catalysed by UDP-N-acetyl-D-glucosamine/UDP-N-acetyl-D-galactosamine dehydrogenase: NBT05_14980.
Step 2: UDP-N-acetyl-2-amino-2-deoxy-D-glucuronate <=> UDP-N-acetyl-D-galactosaminuronic acid (R08706, EC 5.1.3.45). Catalysed by UDP-N-acetylglucosamine/UDP-N-acetyl-alpha-D-glucosaminouronate 4-epimerase: NBT05_14985.
Step 3: From the substrate of step 1: UDP-N-acetyl-alpha-D-glucosamine <=> UDP-N-acetyl-D-galactosamine (R00418, EC 5.1.3.7). Catalysed by UDP-N-acetylglucosamine/UDP-N-acetyl-alpha-D-glucosaminouronate 4-epimerase: NBT05_14985.
Step 4: UDP-N-acetyl-D-galactosamine <=> UDP-N-acetyl-D-galactosaminuronic acid. UDP-N-acetyl-D-galactosamine + 2 NAD+ + H2O <=> UDP-N-acetyl-D-galactosaminuronic acid + 2 NADH + 2 H+ (R06894, EC 1.1.1.-). Catalysed by UDP-N-acetyl-D-glucosamine/UDP-N-acetyl-D-galactosamine dehydrogenase: NBT05_14980.

Zeaxanthin biosynthesis, lycopene => beta-carotene => zeaxanthin (module M01045, complete in this genome):
Step 1: Lycopene <=> gamma-Carotene (R05341, EC 5.5.1.19). Catalysed by lycopene beta-cyclase: NBT05_05425, NBT05_07355.
Step 2: gamma-Carotene <=> beta-Carotene (R03824, EC 5.5.1.19). Catalysed by lycopene beta-cyclase: NBT05_05425, NBT05_07355.
Step 3: beta-Carotene => beta-Cryptoxanthin. beta-Carotene + 2 Reduced ferredoxin + H+ + Oxygen <=> beta-Cryptoxanthin + 2 Oxidized ferredoxin + H2O (R07558, EC 1.14.15.24). Catalysed by beta-carotene 3-hydroxylase: NBT05_16505.
Step 4: beta-Cryptoxanthin => Zeaxanthin. beta-Cryptoxanthin + 2 Reduced ferredoxin + H+ + Oxygen <=> Zeaxanthin + 2 Oxidized ferredoxin + H2O (R07559, EC 1.14.15.24). Catalysed by beta-carotene 3-hydroxylase: NBT05_16505.

C10-C20 isoprenoid biosynthesis, bacteria (module M00364, complete in this genome):
Step 1: Dimethylallyl diphosphate + Isopentenyl diphosphate <=> Geranyl diphosphate. Dimethylallyl diphosphate + Isopentenyl diphosphate <=> Diphosphate + Geranyl diphosphate (R01658, EC 2.5.1.1). Catalysed by geranylgeranyl diphosphate synthase, type II: NBT05_02230.
Step 2: Geranyl diphosphate + Isopentenyl diphosphate <=> trans,trans-Farnesyl diphosphate. Geranyl diphosphate + Isopentenyl diphosphate <=> Diphosphate + trans,trans-Farnesyl diphosphate (R02003, EC 2.5.1.10). Catalysed by geranylgeranyl diphosphate synthase, type II: NBT05_02230.
Step 3: trans,trans-Farnesyl diphosphate + Isopentenyl diphosphate <=> Geranylgeranyl diphosphate. trans,trans-Farnesyl diphosphate + Isopentenyl diphosphate <=> Diphosphate + Geranylgeranyl diphosphate (R02061, EC 2.5.1.29). Catalysed by geranylgeranyl diphosphate synthase, type II: NBT05_02230.

Proline biosynthesis, glutamate => proline (module M00015, complete in this genome):
Step 1: L-Glutamate <=> L-Glutamyl 5-phosphate. ATP + L-Glutamate <=> ADP + L-Glutamyl 5-phosphate (R00239, EC 2.7.2.11). Catalysed by glutamate 5-kinase: proB (NBT05_13245).
Step 2: L-Glutamyl 5-phosphate <=> L-Glutamate 5-semialdehyde. L-Glutamate 5-semialdehyde + Orthophosphate + NADP+ <=> L-Glutamyl 5-phosphate + NADPH + H+ (R03313, EC 1.2.1.41). Catalysed by glutamate-5-semialdehyde dehydrogenase: NBT05_13240.
Step 3: L-Glutamate 5-semialdehyde <=> (S)-1-Pyrroline-5-carboxylate. L-Glutamate 5-semialdehyde <=> (S)-1-Pyrroline-5-carboxylate + H2O (R03314). Non-enzymatic.
Step 4: (S)-1-Pyrroline-5-carboxylate <=> L-Proline. Reaction R01251 (proC), as in step 3 of module M00972.

Phosphatidylethanolamine (PE) biosynthesis, PA => PS => PE (module M00093, complete in this genome):
Step 1: Phosphatidate <=> CDP-diacylglycerol. CTP + Phosphatidate <=> Diphosphate + CDP-diacylglycerol (R01799, EC 2.7.7.41). Catalysed by phosphatidate cytidylyltransferase: NBT05_16645.
Step 2: CDP-diacylglycerol <=> Phosphatidylserine. CDP-diacylglycerol + L-Serine <=> CMP + Phosphatidylserine (R01800, EC 2.7.8.8). Catalysed by CDP-diacylglycerol---serine O-phosphatidyltransferase: NBT05_10695.
Step 3: Phosphatidylserine <=> Phosphatidylethanolamine. Phosphatidylserine <=> Phosphatidylethanolamine + CO2 (R02055, EC 4.1.1.65). Catalysed by phosphatidylserine decarboxylase: NBT05_16650.

Glycogen biosynthesis, glucose-1P => glycogen/starch (module M00854, complete in this genome):
Step 1: D-Glucose 1-phosphate <=> UDP-glucose. Reaction R00289. No gene is listed for this step.
Step 2: UDP-glucose <=> Amylose. Reaction R00292. No gene is listed for this step.
Step 3: From the substrate of step 1: D-Glucose 1-phosphate <=> ADP-glucose. ATP + D-Glucose 1-phosphate <=> Diphosphate + ADP-glucose (R00948, EC 2.7.7.27). Catalysed by glucose-1-phosphate adenylyltransferase: NBT05_14295.
Step 4: ADP-glucose <=> Amylose. ADP-glucose + Amylose <=> ADP + Amylose (R02421, EC 2.4.1.21). Catalysed by starch synthase: NBT05_06720, NBT05_14290.
Step 5: Amylose <=> Starch (R02110, EC 2.4.1.18). Catalysed by 1,4-alpha-glucan branching enzyme: glgB (NBT05_14300).

GDP-Man biosynthesis, Fru-6P => GDP-Man (module M01000, complete in this genome):
Step 1: D-Fructose 6-phosphate <=> D-Mannose 6-phosphate. D-Mannose 6-phosphate <=> D-Fructose 6-phosphate (R00772, EC 5.3.1.8). Catalysed by mannose-6-phosphate isomerase: NBT05_01280.
Step 2: D-Mannose 6-phosphate <=> D-Mannose 1-phosphate (R01818, EC 5.4.2.8). Catalysed by phosphomannomutase: glmM (NBT05_12970).
Step 3: D-Mannose 1-phosphate <=> GDP-mannose. GTP + D-Mannose 1-phosphate <=> Diphosphate + GDP-mannose (R00885, EC 2.7.7.13). Catalysed by mannose-1-phosphate guanylyltransferase: NBT05_08210.

Phosphate acetyltransferase-acetate kinase pathway, acetyl-CoA => acetate (module M00579, complete in this genome):
Step 1: Acetyl-CoA <=> Acetyl phosphate. Acetyl-CoA + Orthophosphate <=> CoA + Acetyl phosphate (R00230, EC 2.3.1.8). Catalysed by phosphate acetyltransferase: pta (NBT05_13135).
Step 2: Acetyl phosphate <=> Acetate. ATP + Acetate <=> ADP + Acetyl phosphate (R00315, EC 2.7.2.1). Catalysed by acetate kinase: NBT05_13140.

GDP-L-Fuc biosynthesis, GDP-Man => GDP-L-Fuc (module M01016, complete in this genome):
Step 1: GDP-mannose <=> GDP-4-dehydro-6-deoxy-D-mannose. GDP-mannose <=> GDP-4-dehydro-6-deoxy-D-mannose + H2O (R00888, EC 4.2.1.47). Catalysed by GDPmannose 4,6-dehydratase: gmd (NBT05_03085).
Step 2: GDP-4-dehydro-6-deoxy-D-mannose <=> GDP-L-fucose. GDP-L-fucose + NADP+ <=> GDP-4-dehydro-6-deoxy-D-mannose + NADPH + H+ (R05692, EC 1.1.1.271). Catalysed by GDP-L-fucose synthase: NBT05_03080.

beta-Oxidation (module M00087, partly present):
Step 1: Palmitoyl-CoA <=> trans-Hexadec-2-enoyl-CoA. Reaction R01279. No gene is listed for this step.
Step 2: trans-Hexadec-2-enoyl-CoA <=> (S)-3-Hydroxyhexadecanoyl-CoA. (S)-3-Hydroxyhexadecanoyl-CoA <=> trans-Hexadec-2-enoyl-CoA + H2O (R04738, EC 4.2.1.17). Catalysed by enoyl-CoA hydratase: NBT05_00075.
Step 3: (S)-3-Hydroxyhexadecanoyl-CoA <=> 3-Oxopalmitoyl-CoA. (S)-3-Hydroxyhexadecanoyl-CoA + NAD+ <=> 3-Oxopalmitoyl-CoA + NADH + H+ (R04737, EC 1.1.1.35). Catalysed by 3-hydroxyacyl-CoA dehydrogenase: NBT05_16300.
Step 4: 3-Oxopalmitoyl-CoA <=> Tetradecanoyl-CoA + Acetyl-CoA. Tetradecanoyl-CoA + Acetyl-CoA <=> CoA + 3-Oxopalmitoyl-CoA (R03991, EC 2.3.1.16). Catalysed by acetyl-CoA acyltransferase: NBT05_16310.
Step 5: Tetradecanoyl-CoA <=> trans-Tetradec-2-enoyl-CoA. Reaction R03990. No gene is listed for this step.
Step 6: trans-Tetradec-2-enoyl-CoA <=> (S)-3-Hydroxytetradecanoyl-CoA. (S)-3-Hydroxytetradecanoyl-CoA <=> trans-Tetradec-2-enoyl-CoA + H2O (R04740, EC 4.2.1.17). Catalysed by enoyl-CoA hydratase: NBT05_00075.
Step 7: (S)-3-Hydroxytetradecanoyl-CoA <=> 3-Oxotetradecanoyl-CoA. (S)-3-Hydroxytetradecanoyl-CoA + NAD+ <=> 3-Oxotetradecanoyl-CoA + NADH (R04739, EC 1.1.1.35). Catalysed by 3-hydroxyacyl-CoA dehydrogenase: NBT05_16300.
Step 8: 3-Oxotetradecanoyl-CoA <=> Lauroyl-CoA + Acetyl-CoA. Lauroyl-CoA + Acetyl-CoA <=> CoA + 3-Oxotetradecanoyl-CoA (R03858, EC 2.3.1.16). Catalysed by acetyl-CoA acyltransferase: NBT05_16310.
Step 9: Lauroyl-CoA <=> 2-trans-Dodecenoyl-CoA. Reaction R03857. No gene is listed for this step.
Step 10: 2-trans-Dodecenoyl-CoA <=> (S)-3-Hydroxydodecanoyl-CoA. (S)-3-Hydroxydodecanoyl-CoA <=> 2-trans-Dodecenoyl-CoA + H2O (R04170, EC 4.2.1.17). Catalysed by enoyl-CoA hydratase: NBT05_00075.
Step 11: (S)-3-Hydroxydodecanoyl-CoA <=> 3-Oxododecanoyl-CoA. (S)-3-Hydroxydodecanoyl-CoA + NAD+ <=> 3-Oxododecanoyl-CoA + NADH + H+ (R04741, EC 1.1.1.35). Catalysed by 3-hydroxyacyl-CoA dehydrogenase: NBT05_16300.
Step 12: 3-Oxododecanoyl-CoA <=> Decanoyl-CoA + Acetyl-CoA. Decanoyl-CoA + Acetyl-CoA <=> CoA + 3-Oxododecanoyl-CoA (R04742, EC 2.3.1.16). Catalysed by acetyl-CoA acyltransferase: NBT05_16310.
Step 13: Decanoyl-CoA <=> trans-Dec-2-enoyl-CoA. Reaction R04754. No gene is listed for this step.
Step 14: trans-Dec-2-enoyl-CoA <=> (S)-Hydroxydecanoyl-CoA. (S)-Hydroxydecanoyl-CoA <=> trans-Dec-2-enoyl-CoA + H2O (R04744, EC 4.2.1.17). Catalysed by enoyl-CoA hydratase: NBT05_00075.
Step 15: (S)-Hydroxydecanoyl-CoA <=> 3-Oxodecanoyl-CoA. (S)-Hydroxydecanoyl-CoA + NAD+ <=> 3-Oxodecanoyl-CoA + NADH + H+ (R04743, EC 1.1.1.35). Catalysed by 3-hydroxyacyl-CoA dehydrogenase: NBT05_16300.
